Biosynthesis of nucleotide sugars - Vreelandella piezotolerans
KEGG pathway hpiz01250
Organism: Vreelandella piezotolerans (Prokaryotes > Bacteria > other Gammaproteobacteria > Vreelandella)
Genes are placed on KEGG's reference pathway by orthology. The organism may not use every step.
Class: Pathway map

UDP-MurNAc biosynthesis, Fru-6P => UDP-MurNAc (module M00995, complete in this genome)
Step 1: D-Fructose 6-phosphate => D-Glucosamine 6-phosphate. L-Glutamine + D-Fructose 6-phosphate <=> L-Glutamate + D-Glucosamine 6-phosphate (R00768, EC 2.6.1.16). Catalysed by glutamine---fructose-6-phosphate transaminase (isomerizing): glmS (GYM47_11365), glmS (GYM47_17990).
Step 2: D-Glucosamine 6-phosphate => alpha-D-Glucosamine 1-phosphate. alpha-D-Glucosamine 1-phosphate <=> D-Glucosamine 6-phosphate (R02060, EC 5.4.2.10). Catalysed by phosphoglucosamine mutase: glmM (GYM47_01730), glmM (GYM47_11350).
Step 3: alpha-D-Glucosamine 1-phosphate => N-Acetyl-alpha-D-glucosamine 1-phosphate. Acetyl-CoA + alpha-D-Glucosamine 1-phosphate <=> CoA + N-Acetyl-alpha-D-glucosamine 1-phosphate (R05332, EC 2.3.1.157). Catalysed by bifunctional UDP-N-acetylglucosamine pyrophosphorylase / glucosamine-1-phosphate N-acetyltransferase: glmU (GYM47_17995).
Step 4: N-Acetyl-alpha-D-glucosamine 1-phosphate => UDP-N-acetyl-alpha-D-glucosamine. UTP + N-Acetyl-alpha-D-glucosamine 1-phosphate <=> Diphosphate + UDP-N-acetyl-alpha-D-glucosamine (R00416, EC 2.7.7.23). Catalysed by bifunctional UDP-N-acetylglucosamine pyrophosphorylase / glucosamine-1-phosphate N-acetyltransferase: glmU.
Step 5: UDP-N-acetyl-alpha-D-glucosamine => UDP-N-acetyl-3-(1-carboxyvinyl)-D-glucosamine. Phosphoenolpyruvate + UDP-N-acetyl-alpha-D-glucosamine <=> UDP-N-acetyl-3-(1-carboxyvinyl)-D-glucosamine + Orthophosphate (R00660, EC 2.5.1.7). Catalysed by UDP-N-acetylglucosamine 1-carboxyvinyltransferase: murA (GYM47_10685).
Step 6: UDP-N-acetyl-3-(1-carboxyvinyl)-D-glucosamine => UDP-N-acetylmuramate. UDP-N-acetylmuramate + NAD+ <=> UDP-N-acetyl-3-(1-carboxyvinyl)-D-glucosamine + NADH + H+ (R03191, EC 1.3.1.98). Catalysed by UDP-N-acetylmuramate dehydrogenase: murB (GYM47_10435). Alternatively: UDP-N-acetylmuramate + NADP+ <=> UDP-N-acetyl-3-(1-carboxyvinyl)-D-glucosamine + NADPH + H+ (R03192, EC 1.3.1.98). Catalysed by UDP-N-acetylmuramate dehydrogenase: murB.

ADP-LDmanHep biosynthesis, sedoheptulose-7P => ADP-LDmanHep (module M00064, complete in this genome)
Step 1: Sedoheptulose 7-phosphate <=> D-glycero-beta-D-manno-Heptose 7-phosphate (R05645, EC 5.3.1.28). Catalysed by D-sedoheptulose 7-phosphate isomerase: GYM47_10610.
Step 2: D-glycero-beta-D-manno-Heptose 7-phosphate => D-glycero-beta-D-manno-Heptose 1,7-bisphosphate. ATP + D-glycero-beta-D-manno-Heptose 7-phosphate <=> ADP + D-glycero-beta-D-manno-Heptose 1,7-bisphosphate (R05646, EC 2.7.1.167). Catalysed by D-beta-D-heptose 7-phosphate kinase / D-beta-D-heptose 1-phosphate adenosyltransferase: hldE (GYM47_00080).
Step 3: D-glycero-beta-D-manno-Heptose 1,7-bisphosphate => D-glycero-beta-D-manno-Heptose 1-phosphate. D-glycero-beta-D-manno-Heptose 1,7-bisphosphate + H2O <=> D-glycero-beta-D-manno-Heptose 1-phosphate + Orthophosphate (R05647, EC 3.1.3.82). Catalysed by D-glycero-D-manno-heptose 1,7-bisphosphate phosphatase: gmhB (GYM47_00025).
Step 4: D-glycero-beta-D-manno-Heptose 1-phosphate => ADP-D-glycero-beta-D-manno-heptose. ATP + D-glycero-beta-D-manno-Heptose 1-phosphate <=> Diphosphate + ADP-D-glycero-beta-D-manno-heptose (R05644, EC 2.7.7.70). Catalysed by D-beta-D-heptose 7-phosphate kinase / D-beta-D-heptose 1-phosphate adenosyltransferase: hldE.
Step 5: ADP-D-glycero-beta-D-manno-heptose <=> ADP-L-glycero-beta-D-manno-heptose (R05176, EC 5.1.3.20). Catalysed by ADP-L-glycero-D-manno-heptose 6-epimerase: rfaD (GYM47_00040).

CMP-KDO biosynthesis, ribulose-5P => CMP-KDO (module M00063, complete in this genome)
Step 1: D-Ribulose 5-phosphate => D-Arabinose 5-phosphate. D-Arabinose 5-phosphate <=> D-Ribulose 5-phosphate (R01530, EC 5.3.1.13). Catalysed by arabinose-5-phosphate isomerase: GYM47_10720.
Step 2: D-Arabinose 5-phosphate => 3-Deoxy-D-manno-octulosonate 8-phosphate. 3-Deoxy-D-manno-octulosonate 8-phosphate + Orthophosphate <=> Phosphoenolpyruvate + D-Arabinose 5-phosphate + H2O (R03254, EC 2.5.1.55). Catalysed by 2-dehydro-3-deoxyphosphooctonate aldolase (KDO 8-P synthase): kdsA (GYM47_03630).
Step 3: 3-Deoxy-D-manno-octulosonate 8-phosphate => 3-Deoxy-D-manno-octulosonate. 3-Deoxy-D-manno-octulosonate 8-phosphate + H2O <=> 3-Deoxy-D-manno-octulosonate + Orthophosphate (R03350, EC 3.1.3.45). Catalysed by 3-deoxy-D-manno-octulosonate 8-phosphate phosphatase (KDO 8-P phosphatase): GYM47_10725.
Step 4: 3-Deoxy-D-manno-octulosonate => CMP-3-deoxy-D-manno-octulosonate. CTP + 3-Deoxy-D-manno-octulosonate <=> Diphosphate + CMP-3-deoxy-D-manno-octulosonate (R03351, EC 2.7.7.38). Catalysed by 3-deoxy-manno-octulosonate cytidylyltransferase (CMP-KDO synthetase): kdsB (GYM47_10445).

UDP-MurNAc biosynthesis, anhMurNAc => UDP-MurNAc (module M00996, complete in this genome)
Step 1: 1,6-Anhydro-N-acetyl-beta-muramate => N-Acetylmuramic acid 6-phosphate. ATP + 1,6-Anhydro-N-acetyl-beta-muramate + H2O <=> ADP + N-Acetylmuramic acid 6-phosphate (R12755, EC 2.7.1.170). Catalysed by anhydro-N-acetylmuramic acid kinase: GYM47_01890.
Step 2: N-Acetylmuramic acid 6-phosphate => N-Acetylmuramate. N-Acetylmuramic acid 6-phosphate + H2O <=> N-Acetylmuramate + Orthophosphate (R11785, EC 3.1.3.105). Catalysed by N-acetyl-D-muramate 6-phosphate phosphatase: GYM47_08745.
Step 3: N-Acetylmuramate => N-Acetylmuramic acid alpha-1-phosphate. N-Acetylmuramate + ATP <=> N-Acetylmuramic acid alpha-1-phosphate + ADP (R11024, EC 2.7.1.221). Catalysed by N-acetylmuramate 1-kinase: GYM47_13330.
Step 4: N-Acetylmuramic acid alpha-1-phosphate => UDP-N-acetylmuramate. N-Acetylmuramic acid alpha-1-phosphate + UTP <=> UDP-N-acetylmuramate + Diphosphate (R11025, EC 2.7.7.99). Catalysed by N-acetyl-alpha-D-muramate 1-phosphate uridylyltransferase: GYM47_13335.

UDP-Glc biosynthesis, Glc => UDP-Glc (module M00549, complete in this genome)
Step 1: alpha-D-Glucose => alpha-D-Glucose 6-phosphate. ATP + alpha-D-Glucose <=> ADP + alpha-D-Glucose 6-phosphate (R01786, EC 2.7.1.2). Catalysed by glucokinase: glk (GYM47_06985).
Step 2: alpha-D-Glucose 6-phosphate => D-Glucose 1-phosphate. D-Glucose 1-phosphate <=> alpha-D-Glucose 6-phosphate (R00959, EC 5.4.2.2). Catalysed by phosphoglucomutase: GYM47_11335; phosphomannomutase / phosphoglucomutase: GYM47_02585.
Step 3: D-Glucose 1-phosphate => UDP-glucose. UTP + D-Glucose 1-phosphate <=> Diphosphate + UDP-glucose (R00289, EC 2.7.7.9). Catalysed by UTP--glucose-1-phosphate uridylyltransferase: GYM47_11330.

UDP-ManNAcA biosynthesis, UDP-GlcNAc => UDP-ManNAcA (module M01014, complete in this genome)
Step 1: UDP-N-acetyl-alpha-D-glucosamine <=> UDP-N-acetyl-D-mannosamine (R00420, EC 5.1.3.14). Catalysed by UDP-N-acetylglucosamine 2-epimerase (non-hydrolysing): wecB (GYM47_11405).
Step 2: UDP-N-acetyl-D-mannosamine => UDP-N-acetyl-D-mannosaminouronate. UDP-N-acetyl-D-mannosamine + 2 NAD+ + H2O <=> UDP-N-acetyl-D-mannosaminouronate + 2 NADH + 2 H+ (R03317, EC 1.1.1.336). Catalysed by UDP-N-acetyl-D-mannosaminuronic acid dehydrogenase: wecC (GYM47_11400).

UDP-ManNAc3NAcA biosynthesis, UDP-GlcNAc => UDP-ManNAc3NAcA (module M01035, partly present)
Step 1: UDP-N-acetyl-alpha-D-glucosamine => UDP-N-acetyl-2-amino-2-deoxy-D-glucuronate. UDP-N-acetyl-alpha-D-glucosamine + 2 NAD+ + H2O <=> UDP-N-acetyl-2-amino-2-deoxy-D-glucuronate + 2 NADH + 2 H+ (R00421, EC 1.1.1.136). Catalysed by UDP-N-acetyl-D-glucosamine dehydrogenase: GYM47_15075.
Step 2: UDP-N-acetyl-2-amino-2-deoxy-D-glucuronate => UDP-2-acetamido-2-deoxy-alpha-D-ribo-hex-3-uluronate. UDP-N-acetyl-2-amino-2-deoxy-D-glucuronate + NAD+ <=> UDP-2-acetamido-2-deoxy-alpha-D-ribo-hex-3-uluronate + NADH + H+ (R10140, EC 1.1.1.335). Catalysed by UDP-N-acetyl-2-amino-2-deoxyglucuronate dehydrogenase: GYM47_15080.
Step 3: UDP-2-acetamido-2-deoxy-alpha-D-ribo-hex-3-uluronate => UDP-2-acetamido-3-amino-2,3-dideoxy-alpha-D-glucuronate. UDP-2-acetamido-2-deoxy-alpha-D-ribo-hex-3-uluronate + L-Glutamate <=> UDP-2-acetamido-3-amino-2,3-dideoxy-alpha-D-glucuronate + 2-Oxoglutarate (R10141, EC 2.6.1.98). Catalysed by UDP-2-acetamido-2-deoxy-ribo-hexuluronate aminotransferase: GYM47_15090.
Step 4: UDP-2-acetamido-3-amino-2,3-dideoxy-alpha-D-glucuronate => UDP-2,3-diacetamido-2,3-dideoxy-alpha-D-glucuronate. Acetyl-CoA + UDP-2-acetamido-3-amino-2,3-dideoxy-alpha-D-glucuronate <=> CoA + UDP-2,3-diacetamido-2,3-dideoxy-alpha-D-glucuronate (R10100, EC 2.3.1.201). Catalysed by UDP-2-acetamido-3-amino-2,3-dideoxy-glucuronate N-acetyltransferase: GYM47_15085.
Step 5: UDP-2,3-diacetamido-2,3-dideoxy-alpha-D-glucuronate => UDP-2,3-diacetamido-2,3-dideoxy-alpha-D-mannuronate. Reaction R09600. No gene is listed for this step.

GDP-DDmanHep biosynthesis, sedoheptulose-7P => GDP-DDmanHep (module M01028, partly present)
Step 1: Sedoheptulose 7-phosphate <=> D-glycero-alpha-D-manno-Heptose 7-phosphate (R09769, EC 5.3.1.28). Catalysed by D-sedoheptulose 7-phosphate isomerase: GYM47_10610.
Step 2: D-glycero-alpha-D-manno-Heptose 7-phosphate => D-glycero-alpha-D-manno-Heptose 1,7-bisphosphate. Reaction R09770. No gene is listed for this step.
Step 3: D-glycero-alpha-D-manno-Heptose 1,7-bisphosphate => D-glycero-alpha-D-manno-Heptose 1-phosphate. D-glycero-alpha-D-manno-Heptose 1,7-bisphosphate + H2O <=> D-glycero-alpha-D-manno-Heptose 1-phosphate + Orthophosphate (R09771, EC 3.1.3.83). Catalysed by D-glycero-D-manno-heptose 1,7-bisphosphate phosphatase: gmhB.
Step 4: D-glycero-alpha-D-manno-Heptose 1-phosphate => GDP-D-glycero-alpha-D-manno-heptose. Reaction R09772. No gene is listed for this step.

GDP-Man biosynthesis, Man => GDP-Man (module M01015, partly present)
Step 1: D-Mannose => D-Mannose 6-phosphate. Reaction R01326. No gene is listed for this step.
Step 2: D-Mannose 6-phosphate <=> D-Mannose 1-phosphate (R01818, EC 5.4.2.8). Catalysed by phosphomannomutase / phosphoglucomutase: GYM47_02585.
Step 3: D-Mannose 1-phosphate => GDP-mannose. GTP + D-Mannose 1-phosphate <=> Diphosphate + GDP-mannose (R00885, EC 2.7.7.13). Catalysed by mannose-1-phosphate guanylyltransferase: GYM47_04735.

Further reactions
CDP-4-dehydro-6-deoxy-D-glucose => CDP-4-dehydro-3,6-dideoxy-D-glucose. CDP-4-dehydro-3,6-dideoxy-D-glucose + NAD+ + H2O <=> CDP-4-dehydro-6-deoxy-D-glucose + NADH + H+ (R03391, EC 1.17.1.1). Catalysed by CDP-4-dehydro-6-deoxyglucose reductase, E3: GYM47_02785.
CDP-4-dehydro-6-deoxy-D-glucose => CDP-4-dehydro-3,6-dideoxy-D-glucose. CDP-4-dehydro-3,6-dideoxy-D-glucose + NADP+ + H2O <=> CDP-4-dehydro-6-deoxy-D-glucose + NADPH + H+ (R03392, EC 1.17.1.1). Catalysed by CDP-4-dehydro-6-deoxyglucose reductase, E3: GYM47_02785.
dTDP-4-dehydro-beta-L-rhamnose => dTDP-L-rhamnose. dTDP-L-rhamnose + NADP+ <=> dTDP-4-dehydro-beta-L-rhamnose + NADPH + H+ (R02777, EC 1.1.1.133). Catalysed by dTDP-4-dehydrorhamnose reductase: GYM47_00720.
UDP-glucose => UDP-glucuronate. UDP-glucose + H2O + 2 NAD+ <=> UDP-glucuronate + 2 NADH + 2 H+ (R00286, EC 1.1.1.22). Catalysed by UDPglucose 6-dehydrogenase: GYM47_08735, GYM47_11495.
UDP-glucose <=> UDP-alpha-D-galactose (R00291, EC 5.1.3.2). Catalysed by UDP-glucose 4-epimerase: GYM47_00125.
alpha-D-Glucose 6-phosphate <=> D-Fructose 6-phosphate (R13199, EC 5.3.1.9). Catalysed by glucose-6-phosphate isomerase: pgi (GYM47_06815), pgi (GYM47_11100).
N-Acetyl-D-glucosamine => N-Acetyl-alpha-D-glucosamine 1-phosphate. N-Acetyl-D-glucosamine + ATP <=> N-Acetyl-alpha-D-glucosamine 1-phosphate + ADP (R08968, EC 2.7.1.162, 2.7.1.-). Catalysed by N-acetylmuramate 1-kinase: GYM47_13330.
D-Fructose => D-Fructose 6-phosphate. ATP + D-Fructose <=> ADP + D-Fructose 6-phosphate (R00760, EC 2.7.1.4). Catalysed by fructokinase: GYM47_06975.

Modules complete in this genome
CMP-KDO biosynthesis, ribulose-5P => CMP-KDO (M00063)
ADP-LDmanHep biosynthesis, sedoheptulose-7P => ADP-LDmanHep (M00064)
UDP-Glc biosynthesis, Glc => UDP-Glc (M00549)
UDP-GlcNAc biosynthesis, prokaryotes, Fru-6P => UDP-GlcNAc (M00909)
UDP-MurNAc biosynthesis, Fru-6P => UDP-MurNAc (M00995)
UDP-ManNAcA biosynthesis, UDP-GlcNAc => UDP-ManNAcA (M01014)
UDP-MurNAc biosynthesis, anhMurNAc => UDP-MurNAc (M00996)
